Urea cycle in Helicobacter pylori NQ1707
Subsystem of AGORA2 Helicobacter pylori NQ1707, a genome-scale metabolic model of Helicobacter pylori NQ1707, version 2.01. It holds 6 reactions and 9 genes.
Reactions are grouped by the subsystem they have in other AGORA2 strains.

1. Acetylornithine deacetylase, reversible, EC 3.5.1.14, 3.5.1.16
   N(2)-acetyl-L-ornithine + H2O ⇌ Acetate + Ornithine  (cytoplasm)
   Genes: WP_000992388.1

2. Glycine Amidinotransferase, Cytosolic, EC 2.1.4.1
   L-arginine + Glycine ⇌ guanidinoacetic acid + Ornithine  (cytoplasm)
   Genes: HPNQ1707_RS07415 or WP_001155119.1

3. Ornithine Decarboxylase, EC 4.1.1.17
   H+ + Ornithine → CO2 + Putrescine  (cytoplasm)
   Genes: HPNQ1707_RS03125 or WP_000483598.1

4. Spermidine Synthase, EC 2.5.1.16
   S-Adenosylmethioninamine + Putrescine → 5-Methylthioadenosine + H+ + Spermidine  (cytoplasm)
   Genes: HPNQ1707_RS02265 or WP_000265138.1

5. Arginase, EC 3.5.3.1
   L-arginine + H2O → Ornithine + Urea  (cytoplasm)
   Genes: HPNQ1707_RS08150 or WP_000604427.1

6. L-Glutamate 5-Semialdehyde Dehydratase (Spontaneous)
   L-Glutamate 5-semialdehyde → 1-Pyrroline-5-carboxylate + H2O + H+  (cytoplasm)